One subsystem of AGORA2 Staphylococcus aureus M1064, a genome-scale metabolic model of Staphylococcus aureus M1064, version 2.01: 4 reactions and 4 genes.

1. Adenine Phosphoribosyltransferase, EC 2.4.2.7, 2.4.2.8
   Adenine + 5-Phospho-alpha-D-ribose 1-diphosphate → AMP + Diphosphate  (cytosol)
   Genes: U5K_RS15435

2. Guanine Phosphoribosyltransferase, EC 2.4.2.22, 2.4.2.7, 2.4.2.8
   Guanine + 5-Phospho-alpha-D-ribose 1-diphosphate → GMP + Diphosphate  (cytosol)
   Genes: U5K_RS08950

3. Hypoxanthine Phosphoribosyltransferase (Hypoxanthine), EC 2.4.2.8
   Hypoxanthine + 5-Phospho-alpha-D-ribose 1-diphosphate → IMP + Diphosphate  (cytosol)
   Genes: U5K_RS08950

4. uracil phosphoribosyltransferase, EC 2.4.2.9
   5-Phospho-alpha-D-ribose 1-diphosphate + uracil → Diphosphate + UMP  (cytosol)
   Genes: U5K_RS12690 and (U5K_RS12690 or U5K_RS18125)

Subsystem: Nucleotide salvage pathway